A KEGG organism pathway
Organism: Flavobacterium sp. SLB02 (Prokaryotes > Bacteria > Bacteroidota > Flavobacterium)
Genes are placed on KEGG's reference pathway by orthology. The organism may not use every step.
Only part of this genome's gene assignments is listed here. (part 1 of 3)

[Reaction sequence 1 (genes listed for only part of it)]
Step 1: Acetyl-[acyl-carrier protein] + Malonyl-[acyl-carrier protein] <=> Acetoacetyl-[acp]. Acetyl-[acyl-carrier protein] + Malonyl-[acyl-carrier protein] <=> Acetoacetyl-[acp] + CO2 + Acyl-carrier protein (R04355, EC 2.3.1.179, 2.3.1.41). Catalysed by 3-oxoacyl-[acyl-carrier-protein] synthase I: GIY83_19390, GIY83_19485; 3-oxoacyl-[acyl-carrier-protein] synthase II: fabF (GIY83_04280), fabF (GIY83_19140).
Step 2: Acetoacetyl-[acp] <=> (3R)-3-Hydroxybutanoyl-[acyl-carrier protein]. Reaction R04533.
Step 3: (3R)-3-Hydroxybutanoyl-[acyl-carrier protein] <=> But-2-enoyl-[acyl-carrier protein]. (3R)-3-Hydroxybutanoyl-[acyl-carrier protein] <=> But-2-enoyl-[acyl-carrier protein] + H2O (R04428, EC 4.2.1.59). Catalysed by 3-hydroxyacyl-[acyl-carrier-protein] dehydratase: GIY83_07035.
Step 4: But-2-enoyl-[acyl-carrier protein] <=> Butyryl-[acp]. Butyryl-[acp] + NAD+ <=> But-2-enoyl-[acyl-carrier protein] + NADH + H+ (R04429, EC 1.3.1.9). Catalysed by enoyl-[acyl-carrier protein] reductase / trans-2-enoyl-CoA reductase (NAD+): fabV (GIY83_11365).
Step 5: Butyryl-[acp] + Malonyl-[acyl-carrier protein] <=> 3-Oxohexanoyl-[acp]. Butyryl-[acp] + Malonyl-[acyl-carrier protein] <=> 3-Oxohexanoyl-[acp] + CO2 + Acyl-carrier protein (R04952, EC 2.3.1.179, 2.3.1.41). Catalysed by 3-oxoacyl-[acyl-carrier-protein] synthase I: GIY83_19390, GIY83_19485; 3-oxoacyl-[acyl-carrier-protein] synthase II: fabF.
Step 6: 3-Oxohexanoyl-[acp] <=> (3R)-3-Hydroxyhexanoyl-[acyl-carrier protein]. Reaction R04953.
Step 7: (3R)-3-Hydroxyhexanoyl-[acyl-carrier protein] <=> trans-Hex-2-enoyl-[acp]. (3R)-3-Hydroxyhexanoyl-[acyl-carrier protein] <=> trans-Hex-2-enoyl-[acp] + H2O (R04954, EC 4.2.1.59). Catalysed by 3-hydroxyacyl-[acyl-carrier-protein] dehydratase: GIY83_07035.
Step 8: trans-Hex-2-enoyl-[acp] <=> Hexanoyl-[acp]. Hexanoyl-[acp] + NAD+ <=> trans-Hex-2-enoyl-[acp] + NADH + H+ (R04955, EC 1.3.1.9). Catalysed by enoyl-[acyl-carrier protein] reductase / trans-2-enoyl-CoA reductase (NAD+): fabV.
Step 9: Hexanoyl-[acp] + Malonyl-[acyl-carrier protein] <=> 3-Oxooctanoyl-[acp]. Hexanoyl-[acp] + Malonyl-[acyl-carrier protein] <=> 3-Oxooctanoyl-[acp] + CO2 + Acyl-carrier protein (R04957, EC 2.3.1.179, 2.3.1.41). Catalysed by 3-oxoacyl-[acyl-carrier-protein] synthase I: GIY83_19390, GIY83_19485; 3-oxoacyl-[acyl-carrier-protein] synthase II: fabF.
Step 10: 3-Oxooctanoyl-[acp] <=> (3R)-3-Hydroxyoctanoyl-[acyl-carrier protein]. Reaction R04536.
Step 11: (3R)-3-Hydroxyoctanoyl-[acyl-carrier protein] <=> trans-Oct-2-enoyl-[acp]. (3R)-3-Hydroxyoctanoyl-[acyl-carrier protein] <=> trans-Oct-2-enoyl-[acp] + H2O (R04537, EC 4.2.1.59). Catalysed by 3-hydroxyacyl-[acyl-carrier-protein] dehydratase: GIY83_07035.
Step 12: trans-Oct-2-enoyl-[acp] <=> Octanoyl-[acp]. Octanoyl-[acp] + NAD+ <=> trans-Oct-2-enoyl-[acp] + NADH + H+ (R04958, EC 1.3.1.9). Catalysed by enoyl-[acyl-carrier protein] reductase / trans-2-enoyl-CoA reductase (NAD+): fabV.
Step 13: Octanoyl-[acp] + Malonyl-[acyl-carrier protein] <=> 3-Oxodecanoyl-[acp]. Octanoyl-[acp] + Malonyl-[acyl-carrier protein] <=> 3-Oxodecanoyl-[acp] + CO2 + Acyl-carrier protein (R04960, EC 2.3.1.179, 2.3.1.41). Catalysed by 3-oxoacyl-[acyl-carrier-protein] synthase I: GIY83_19390, GIY83_19485; 3-oxoacyl-[acyl-carrier-protein] synthase II: fabF.
Step 14: 3-Oxodecanoyl-[acp] <=> (3R)-3-Hydroxydecanoyl-[acyl-carrier protein]. Reaction R04534.
Step 15: (3R)-3-Hydroxydecanoyl-[acyl-carrier protein] <=> trans-Dec-2-enoyl-[acp]. (3R)-3-Hydroxydecanoyl-[acyl-carrier protein] <=> trans-Dec-2-enoyl-[acp] + H2O (R04535, EC 4.2.1.59). Catalysed by 3-hydroxyacyl-[acyl-carrier-protein] dehydratase: GIY83_07035.
Step 16: trans-Dec-2-enoyl-[acp] <=> Decanoyl-[acp]. Decanoyl-[acp] + NAD+ <=> trans-Dec-2-enoyl-[acp] + NADH + H+ (R04961, EC 1.3.1.9). Catalysed by enoyl-[acyl-carrier protein] reductase / trans-2-enoyl-CoA reductase (NAD+): fabV.
Step 17: Decanoyl-[acp] + Malonyl-[acyl-carrier protein] <=> 3-Oxododecanoyl-[acp]. Decanoyl-[acp] + Malonyl-[acyl-carrier protein] <=> 3-Oxododecanoyl-[acp] + CO2 + Acyl-carrier protein (R04963, EC 2.3.1.179, 2.3.1.41). Catalysed by 3-oxoacyl-[acyl-carrier-protein] synthase I: GIY83_19390, GIY83_19485; 3-oxoacyl-[acyl-carrier-protein] synthase II: fabF.
Step 18: 3-Oxododecanoyl-[acp] <=> (3R)-3-Hydroxydodecanoyl-[acyl-carrier protein]. Reaction R04964.
Step 19: (3R)-3-Hydroxydodecanoyl-[acyl-carrier protein] <=> trans-Dodec-2-enoyl-[acp]. (3R)-3-Hydroxydodecanoyl-[acyl-carrier protein] <=> trans-Dodec-2-enoyl-[acp] + H2O (R04965, EC 4.2.1.59). Catalysed by 3-hydroxyacyl-[acyl-carrier-protein] dehydratase: GIY83_07035.
Step 20: trans-Dodec-2-enoyl-[acp] <=> Dodecanoyl-[acyl-carrier protein]. Dodecanoyl-[acyl-carrier protein] + NAD+ <=> trans-Dodec-2-enoyl-[acp] + NADH + H+ (R04724, EC 1.3.1.9). Catalysed by enoyl-[acyl-carrier protein] reductase / trans-2-enoyl-CoA reductase (NAD+): fabV.
Step 21: Dodecanoyl-[acyl-carrier protein] + Malonyl-[acyl-carrier protein] <=> 3-Oxotetradecanoyl-[acp]. Dodecanoyl-[acyl-carrier protein] + Malonyl-[acyl-carrier protein] <=> 3-Oxotetradecanoyl-[acp] + CO2 + Acyl-carrier protein (R04726, EC 2.3.1.179, 2.3.1.41). Catalysed by 3-oxoacyl-[acyl-carrier-protein] synthase I: GIY83_19390, GIY83_19485; 3-oxoacyl-[acyl-carrier-protein] synthase II: fabF.
Step 22: 3-Oxotetradecanoyl-[acp] <=> (3R)-3-Hydroxytetradecanoyl-[acyl-carrier protein]. Reaction R04566.
Step 23: (3R)-3-Hydroxytetradecanoyl-[acyl-carrier protein] <=> trans-Tetradec-2-enoyl-[acp]. (3R)-3-Hydroxytetradecanoyl-[acyl-carrier protein] <=> trans-Tetradec-2-enoyl-[acp] + H2O (R04568, EC 4.2.1.59). Catalysed by 3-hydroxyacyl-[acyl-carrier-protein] dehydratase: GIY83_07035.
Step 24: trans-Tetradec-2-enoyl-[acp] <=> Tetradecanoyl-[acp]. Tetradecanoyl-[acp] + NAD+ <=> trans-Tetradec-2-enoyl-[acp] + NADH + H+ (R04966, EC 1.3.1.9). Catalysed by enoyl-[acyl-carrier protein] reductase / trans-2-enoyl-CoA reductase (NAD+): fabV.
Step 25: Tetradecanoyl-[acp] + Malonyl-[acyl-carrier protein] <=> 3-Oxohexadecanoyl-[acp]. Tetradecanoyl-[acp] + Malonyl-[acyl-carrier protein] <=> 3-Oxohexadecanoyl-[acp] + CO2 + Acyl-carrier protein (R04968, EC 2.3.1.179, 2.3.1.41). Catalysed by 3-oxoacyl-[acyl-carrier-protein] synthase I: GIY83_19390, GIY83_19485; 3-oxoacyl-[acyl-carrier-protein] synthase II: fabF.
Step 26: 3-Oxohexadecanoyl-[acp] <=> (3R)-3-Hydroxypalmitoyl-[acyl-carrier protein]. Reaction R04543.
Step 27: (3R)-3-Hydroxypalmitoyl-[acyl-carrier protein] <=> trans-Hexadec-2-enoyl-[acp]. (3R)-3-Hydroxypalmitoyl-[acyl-carrier protein] <=> trans-Hexadec-2-enoyl-[acp] + H2O (R04544, EC 4.2.1.59). Catalysed by 3-hydroxyacyl-[acyl-carrier-protein] dehydratase: GIY83_07035.
Step 28: trans-Hexadec-2-enoyl-[acp] <=> Hexadecanoyl-[acp]. Hexadecanoyl-[acp] + NAD+ <=> trans-Hexadec-2-enoyl-[acp] + NADH + H+ (R04969, EC 1.3.1.9). Catalysed by enoyl-[acyl-carrier protein] reductase / trans-2-enoyl-CoA reductase (NAD+): fabV.

[Reaction sequence 2]
Step 1: 5-Phospho-alpha-D-ribose 1-diphosphate <=> 1-(5-Phospho-D-ribosyl)-ATP. 1-(5-Phospho-D-ribosyl)-ATP + Diphosphate <=> ATP + 5-Phospho-alpha-D-ribose 1-diphosphate (R01071, EC 2.4.2.17). Catalysed by ATP phosphoribosyltransferase: GIY83_08345.
Step 2: 1-(5-Phospho-D-ribosyl)-ATP <=> Phosphoribosyl-AMP. 1-(5-Phospho-D-ribosyl)-ATP + H2O <=> Phosphoribosyl-AMP + Diphosphate (R04035, EC 3.6.1.31). Catalysed by phosphoribosyl-AMP cyclohydrolase / phosphoribosyl-ATP pyrophosphohydrolase: GIY83_08305.
Step 3: Phosphoribosyl-AMP <=> 5-(5-Phospho-D-ribosylaminoformimino)-1-(5-phosphoribosyl)-imidazole-4-carboxamide. Phosphoribosyl-AMP + H2O <=> 5-(5-Phospho-D-ribosylaminoformimino)-1-(5-phosphoribosyl)-imidazole-4-carboxamide (R04037, EC 3.5.4.19). Catalysed by phosphoribosyl-AMP cyclohydrolase / phosphoribosyl-ATP pyrophosphohydrolase: GIY83_08305.
Step 4: 5-(5-Phospho-D-ribosylaminoformimino)-1-(5-phosphoribosyl)-imidazole-4-carboxamide <=> N-(5'-Phospho-D-1'-ribulosylformimino)-5-amino-1-(5''-phospho-D-ribosyl)-4-imidazolecarboxamide (R04640, EC 5.3.1.16). Catalysed by phosphoribosylformimino-5-aminoimidazole carboxamide ribotide isomerase: hisA (GIY83_08320).
Step 5: N-(5'-Phospho-D-1'-ribulosylformimino)-5-amino-1-(5''-phospho-D-ribosyl)-4-imidazolecarboxamide <=> D-erythro-1-(Imidazol-4-yl)glycerol 3-phosphate. N-(5'-Phospho-D-1'-ribulosylformimino)-5-amino-1-(5''-phospho-D-ribosyl)-4-imidazolecarboxamide + L-Glutamine <=> D-erythro-1-(Imidazol-4-yl)glycerol 3-phosphate + 1-(5'-Phosphoribosyl)-5-amino-4-imidazolecarboxamide + L-Glutamate (R04558, EC 4.3.2.10). Catalysed by imidazole glycerol-phosphate synthase subunit HisF: hisF (GIY83_08310); imidazole glycerol-phosphate synthase subunit HisH: hisH (GIY83_08325).
Step 6: D-erythro-1-(Imidazol-4-yl)glycerol 3-phosphate <=> 3-(Imidazol-4-yl)-2-oxopropyl phosphate. D-erythro-1-(Imidazol-4-yl)glycerol 3-phosphate <=> 3-(Imidazol-4-yl)-2-oxopropyl phosphate + H2O (R03457, EC 4.2.1.19). Catalysed by imidazoleglycerol-phosphate dehydratase / histidinol-phosphatase: hisB (GIY83_08330).
Step 7: 3-(Imidazol-4-yl)-2-oxopropyl phosphate <=> L-Histidinol phosphate. L-Histidinol phosphate + 2-Oxoglutarate <=> 3-(Imidazol-4-yl)-2-oxopropyl phosphate + L-Glutamate (R03243, EC 2.6.1.9). Catalysed by histidinol-phosphate aminotransferase: hisC (GIY83_08335).
Step 8: L-Histidinol phosphate <=> L-Histidinol. L-Histidinol phosphate + H2O <=> L-Histidinol + Orthophosphate (R03013, EC 3.1.3.15). Catalysed by imidazoleglycerol-phosphate dehydratase / histidinol-phosphatase: hisB.
Step 9: L-Histidinol <=> L-Histidinal. L-Histidinol + NAD+ <=> L-Histidinal + NADH + H+ (R03012, EC 1.1.1.23). Catalysed by histidinol dehydrogenase: hisD (GIY83_08340).
Step 10: L-Histidinal <=> L-Histidine. L-Histidinal + H2O + NAD+ <=> L-Histidine + NADH + H+ (R01163, EC 1.1.1.23). Catalysed by histidinol dehydrogenase: hisD.

[Reaction sequence 3 (genes listed for only part of it)]
Step 1: Pyruvate <=> (S)-2-Acetolactate. (S)-2-Acetolactate + CO2 <=> 2 Pyruvate (R00226, EC 2.2.1.6). Catalysed by acetolactate synthase I/II/III large subunit: ilvB (GIY83_08265); acetolactate synthase I/III small subunit: ilvN (GIY83_08260), ilvN (GIY83_09615).
Step 2: (S)-2-Acetolactate <=> 3-Hydroxy-3-methyl-2-oxobutanoic acid (R05071, EC 1.1.1.86). Catalysed by ketol-acid reductoisomerase: ilvC (GIY83_08255).
Step 3: 3-Hydroxy-3-methyl-2-oxobutanoic acid => (R)-2,3-Dihydroxy-3-methylbutanoate. (R)-2,3-Dihydroxy-3-methylbutanoate + NADP+ <=> 3-Hydroxy-3-methyl-2-oxobutanoic acid + NADPH + H+ (R04440, EC 1.1.1.86). Catalysed by ketol-acid reductoisomerase: ilvC.
- Alternative to steps 2-3: (S)-2-Acetolactate => (R)-2,3-Dihydroxy-3-methylbutanoate. (R)-2,3-Dihydroxy-3-methylbutanoate + NADP+ <=> (S)-2-Acetolactate + NADPH + H+ (R04439, EC 1.1.1.86). Catalysed by ketol-acid reductoisomerase: ilvC.
Step 4: (R)-2,3-Dihydroxy-3-methylbutanoate <=> 3-Methyl-2-oxobutanoic acid. (R)-2,3-Dihydroxy-3-methylbutanoate <=> 3-Methyl-2-oxobutanoic acid + H2O (R04441, EC 4.2.1.9). Catalysed by dihydroxy-acid dehydratase: ilvD (GIY83_08270).
Step 5: 3-Methyl-2-oxobutanoic acid <=> L-Valine. Reaction R01214.
Step 6: New starting compound: 2-Oxobutanoate <=> (S)-2-Aceto-2-hydroxybutanoate. Pyruvate + 2-Oxobutanoate <=> (S)-2-Aceto-2-hydroxybutanoate + CO2 (R08648, EC 2.2.1.6). Catalysed by acetolactate synthase I/II/III large subunit: ilvB; acetolactate synthase I/III small subunit: ilvN.
Step 7: (S)-2-Aceto-2-hydroxybutanoate <=> (R)-3-Hydroxy-3-methyl-2-oxopentanoate (R05069, EC 1.1.1.86). Catalysed by ketol-acid reductoisomerase: ilvC.
Step 8: (R)-3-Hydroxy-3-methyl-2-oxopentanoate => (R)-2,3-Dihydroxy-3-methylpentanoate. (R)-2,3-Dihydroxy-3-methylpentanoate + NADP+ <=> (R)-3-Hydroxy-3-methyl-2-oxopentanoate + NADPH + H+ (R05068, EC 1.1.1.86). Catalysed by ketol-acid reductoisomerase: ilvC.
Step 9: (R)-2,3-Dihydroxy-3-methylpentanoate <=> (S)-3-Methyl-2-oxopentanoic acid. (R)-2,3-Dihydroxy-3-methylpentanoate <=> (S)-3-Methyl-2-oxopentanoic acid + H2O (R05070, EC 4.2.1.9). Catalysed by dihydroxy-acid dehydratase: ilvD.
Step 10: (S)-3-Methyl-2-oxopentanoic acid <=> L-Isoleucine. Reaction R02199.

[Reaction sequence 4 (genes listed for only part of it)]
Step 1: L-Glutamate <=> L-Glutamyl-tRNA(Glu). Reaction R05578.
Step 2: L-Glutamyl-tRNA(Glu) <=> (S)-4-Amino-5-oxopentanoate. L-Glutamyl-tRNA(Glu) + NADPH + H+ <=> (S)-4-Amino-5-oxopentanoate + tRNA(Glu) + NADP+ (R04109, EC 1.2.1.70). Catalysed by glutamyl-tRNA reductase: hemA (GIY83_20185).
Step 3: (S)-4-Amino-5-oxopentanoate <=> 5-Aminolevulinate. 5-Aminolevulinate <=> (S)-4-Amino-5-oxopentanoate (R02272, EC 5.4.3.8). Catalysed by glutamate-1-semialdehyde 2,1-aminomutase: hemL (GIY83_15115).
Step 4: 5-Aminolevulinate <=> Porphobilinogen. 2 5-Aminolevulinate <=> Porphobilinogen + 2 H2O (R00036, EC 4.2.1.24). Catalysed by porphobilinogen synthase: hemB (GIY83_20125).
Step 5: Porphobilinogen <=> Hydroxymethylbilane. 4 Porphobilinogen + H2O <=> Hydroxymethylbilane + 4 Ammonia (R00084, EC 2.5.1.61). Catalysed by hydroxymethylbilane synthase: hemC (GIY83_20180).
Step 6: Hydroxymethylbilane <=> Uroporphyrinogen III. Reaction R03165.
Step 7: Uroporphyrinogen III <=> Coproporphyrinogen III. Uroporphyrinogen III <=> Coproporphyrinogen III + 4 CO2 (R03197, EC 4.1.1.37). Catalysed by uroporphyrinogen decarboxylase: hemE (GIY83_20170).
Step 8: Coproporphyrinogen III <=> Protoporphyrinogen IX. Coproporphyrinogen III + Oxygen <=> Protoporphyrinogen IX + 2 CO2 + 2 H2O (R03220, EC 1.3.3.3). Catalysed by coproporphyrinogen III oxidase: hemF (GIY83_20150). Alternatively: Coproporphyrinogen III + 2 S-Adenosyl-L-methionine <=> Protoporphyrinogen IX + 2 CO2 + 2 L-Methionine + 2 5'-Deoxyadenosine (R06895, EC 1.3.98.3). Catalysed by oxygen-independent coproporphyrinogen III oxidase: hemN (GIY83_12230).
Step 9: Protoporphyrinogen IX <=> Protoporphyrin. Reaction R03222 or R09489 or R12605.
Step 10: Protoporphyrin <=> Heme. Reaction R00310.

[Reaction sequence 5 (genes listed for only part of it)]
Step 1: 2-Oxoglutarate + Enzyme N6-(lipoyl)lysine => [Dihydrolipoyllysine-residue succinyltransferase] S-succinyldihydrolipoyllysine. Reaction R00621 then R03316 or R01700.
Step 2: [Dihydrolipoyllysine-residue succinyltransferase] S-succinyldihydrolipoyllysine => Succinyl-CoA + Enzyme N6-(dihydrolipoyl)lysine. Reaction R02570.
Step 3: Enzyme N6-(dihydrolipoyl)lysine <=> Enzyme N6-(lipoyl)lysine. Enzyme N6-(dihydrolipoyl)lysine + NAD+ <=> Enzyme N6-(lipoyl)lysine + NADH + H+ (R07618, EC 1.8.1.4). Catalysed by dihydrolipoyl dehydrogenase: lpdA (GIY83_02460), lpdA (GIY83_10995), lpdA (GIY83_14390).
Step 4: Succinyl-CoA <=> Succinate. ATP + Succinate + CoA <=> ADP + Orthophosphate + Succinyl-CoA (R00405, EC 6.2.1.5). Catalysed by succinyl-CoA synthetase alpha subunit: sucD (GIY83_08445); succinyl-CoA synthetase beta subunit: sucC (GIY83_14190).
Step 5: Succinate <=> Fumarate. Quinone + Succinate <=> Hydroquinone + Fumarate (R02164, EC 1.3.5.1). Catalysed by succinate dehydrogenase flavoprotein subunit: sdhA (GIY83_10580), sdhA (GIY83_21545).
Step 6: Fumarate <=> (S)-Malate. (S)-Malate <=> Fumarate + H2O (R01082, EC 4.2.1.2). Catalysed by fumarate hydratase, class I: GIY83_20370; fumarate hydratase, class II: fumC (GIY83_01880).
Step 7: (S)-Malate <=> Oxaloacetate. (S)-Malate + NAD+ <=> Oxaloacetate + NADH + H+ (R00342, EC 1.1.1.37). Catalysed by malate dehydrogenase: mdh (GIY83_13720).

[Reaction sequence 6 (genes listed for only part of it)]
Step 1: Oxaloacetate <=> Phosphoenolpyruvate. ATP + Oxaloacetate <=> ADP + Phosphoenolpyruvate + CO2 (R00341, EC 4.1.1.49). Catalysed by phosphoenolpyruvate carboxykinase (ATP): pckA (GIY83_18090).
Step 2: Phosphoenolpyruvate <=> 2-Phospho-D-glycerate. Reaction R00658.
Step 3: 2-Phospho-D-glycerate <=> 3-Phospho-D-glycerate. Reaction R01518.
Step 4: 3-Phospho-D-glycerate <=> 3-Phospho-D-glyceroyl phosphate. ATP + 3-Phospho-D-glycerate <=> ADP + 3-Phospho-D-glyceroyl phosphate (R01512, EC 2.7.2.3). Catalysed by phosphoglycerate kinase: pgk (GIY83_20025).
Step 5: 3-Phospho-D-glyceroyl phosphate <=> D-Glyceraldehyde 3-phosphate. Reaction R01061 or R01063.
Step 6: D-Glyceraldehyde 3-phosphate <=> Glycerone phosphate. Reaction R01015.
Step 7: Glycerone phosphate + D-Glyceraldehyde 3-phosphate <=> D-Fructose 1,6-bisphosphate. D-Fructose 1,6-bisphosphate <=> Glycerone phosphate + D-Glyceraldehyde 3-phosphate (R01068, EC 4.1.2.13). Catalysed by fructose-bisphosphate aldolase, class II: fbaA (GIY83_17590).
Step 8: D-Fructose 1,6-bisphosphate <=> D-Fructose 6-phosphate. D-Fructose 1,6-bisphosphate + H2O <=> D-Fructose 6-phosphate + Orthophosphate (R00762, EC 3.1.3.11). Catalysed by fructose-1,6-bisphosphatase I: GIY83_22135.

[Reaction sequence 7 (genes listed for only part of it)]
Step 1: D-Fructose 6-phosphate + D-Glyceraldehyde 3-phosphate <=> D-Erythrose 4-phosphate + D-Xylulose 5-phosphate (R01067, EC 2.2.1.1). Catalysed by transketolase: GIY83_24600.
Step 2: D-Erythrose 4-phosphate + D-Fructose 6-phosphate <=> Sedoheptulose 7-phosphate + D-Glyceraldehyde 3-phosphate. Sedoheptulose 7-phosphate + D-Glyceraldehyde 3-phosphate <=> D-Erythrose 4-phosphate + D-Fructose 6-phosphate (R08575, EC 2.2.1.2). Catalysed by transaldolase: fsa (GIY83_03155), fsa (GIY83_07110), fsa (GIY83_19300).
Step 3: Sedoheptulose 7-phosphate + D-Glyceraldehyde 3-phosphate <=> D-Ribose 5-phosphate + D-Xylulose 5-phosphate (R01641, EC 2.2.1.1). Catalysed by transketolase: GIY83_24600.
Step 4: D-Xylulose 5-phosphate <=> D-Ribulose 5-phosphate. Reaction R01529.
Step 5: D-Ribulose 5-phosphate <=> D-Ribose 5-phosphate. D-Ribose 5-phosphate <=> D-Ribulose 5-phosphate (R01056, EC 5.3.1.6). Catalysed by ribose 5-phosphate isomerase B: rpiB (GIY83_19820).

[Reaction sequence 8]
Step 1: Glycine + Lipoylprotein <=> [Protein]-S8-aminomethyldihydrolipoyllysine + CO2 (R03425, EC 1.4.4.2). Catalysed by glycine cleavage system P protein (glycine dehydrogenase): gcvP (GIY83_22605).
Step 2: [Protein]-S8-aminomethyldihydrolipoyllysine + Tetrahydrofolate <=> Dihydrolipoylprotein + 5,10-Methylenetetrahydrofolate + Ammonia (R04125, EC 2.1.2.10). Catalysed by glycine cleavage system T protein (aminomethyltransferase): gcvT (GIY83_12115).
Step 3: Dihydrolipoylprotein <=> Lipoylprotein. Dihydrolipoylprotein + NAD+ <=> Lipoylprotein + NADH + H+ (R03815, EC 1.8.1.4). Catalysed by dihydrolipoyl dehydrogenase: lpdA.
Step 4: From the substrate of step 2: Glycine + Tetrahydrofolate <=> Ammonia + 5,10-Methylenetetrahydrofolate. Glycine + Tetrahydrofolate + NAD+ <=> 5,10-Methylenetetrahydrofolate + Ammonia + CO2 + NADH + H+ (R01221, EC 1.4.1.27). Catalysed by glycine cleavage system P protein (glycine dehydrogenase): gcvP; dihydrolipoyl dehydrogenase: lpdA; glycine cleavage system T protein (aminomethyltransferase): gcvT; glycine cleavage system H protein: gcvH (GIY83_16590).

[Reaction sequence 9]
Step 1: Octanoyl-[acp] <=> [Lipoyl-carrier protein E2]-N6-octanoyl-L-lysine. Octanoyl-[acp] + Lipoyl-carrier protein E2 <=> [Lipoyl-carrier protein E2]-N6-octanoyl-L-lysine + Acyl-carrier protein (R12427, EC 2.3.1.181). Catalysed by lipoyl(octanoyl) transferase: lipB (GIY83_15060).
Step 2: [Lipoyl-carrier protein E2]-N6-octanoyl-L-lysine <=> Enzyme N6-(dihydrolipoyl)lysine. [Lipoyl-carrier protein E2]-N6-octanoyl-L-lysine + [Fe-S] cluster scaffold protein carrying a [4Fe-4S]2+ cluster + 2 S-Adenosyl-L-methionine + 2 Reduced [2Fe-2S] ferredoxin + 8 H+ <=> Enzyme N6-(dihydrolipoyl)lysine + [Fe-S] cluster scaffold protein + 2 Hydrogen sulfide + 4 Fe2+ + 2 L-Methionine + 2 5'-Deoxyadenosine + 2 Oxidized [2Fe-2S] ferredoxin (R12423, EC 2.8.1.8). Catalysed by lipoyl synthase: lipA (GIY83_23635).
Step 3: From the substrate of step 1: Octanoyl-[acp] <=> [Glycine cleavage system H]-N6-octanoyl-L-lysine. Octanoyl-[acp] + Glycine cleavage system H <=> [Glycine cleavage system H]-N6-octanoyl-L-lysine + Acyl-carrier protein (R12428, EC 2.3.1.181). Catalysed by lipoyl(octanoyl) transferase: lipB.
Step 4: [Glycine cleavage system H]-N6-octanoyl-L-lysine <=> Dihydrolipoylprotein. [Glycine cleavage system H]-N6-octanoyl-L-lysine + [Fe-S] cluster scaffold protein carrying a [4Fe-4S]2+ cluster + 2 S-Adenosyl-L-methionine + 2 Reduced [2Fe-2S] ferredoxin + 8 H+ <=> Dihydrolipoylprotein + [Fe-S] cluster scaffold protein + 2 Hydrogen sulfide + 4 Fe2+ + 2 L-Methionine + 2 5'-Deoxyadenosine + 2 Oxidized [2Fe-2S] ferredoxin (R12424, EC 2.8.1.8). Catalysed by lipoyl synthase: lipA.

[Reaction sequence 10 (genes listed for only part of it)]
Step 1: Acetyl-CoA + Oxaloacetate <=> Citrate. Reaction R00351.
Step 2: Citrate <=> cis-Aconitate. Reaction R01325.
Step 3: cis-Aconitate <=> Isocitrate. Reaction R01900.
Step 4: Isocitrate <=> Glyoxylate. Isocitrate <=> Succinate + Glyoxylate (R00479, EC 4.1.3.1). Catalysed by isocitrate/methylisocitrate lyase: aceA (GIY83_16170).
Step 5: Acetyl-CoA + Glyoxylate <=> (S)-Malate. (S)-Malate + CoA <=> Acetyl-CoA + H2O + Glyoxylate (R00472, EC 2.3.3.9). Catalysed by malate synthase: aceB (GIY83_16175).
Step 6: (S)-Malate <=> Oxaloacetate. Reaction R00342 (mdh), as in step 7 of reaction sequence 5.

[Reaction sequence 11 (genes listed for only part of it)]
Step 1: Pimeloyl-[acyl-carrier protein] <=> 8-Amino-7-oxononanoate. Reaction R10124.
Step 2: New starting compound: Pimeloyl-CoA <=> 8-Amino-7-oxononanoate. Reaction R03210.
Step 3: 8-Amino-7-oxononanoate <=> 7,8-Diaminononanoate. S-Adenosyl-L-methionine + 8-Amino-7-oxononanoate <=> S-Adenosyl-4-methylthio-2-oxobutanoate + 7,8-Diaminononanoate (R03231, EC 2.6.1.62). Catalysed by adenosylmethionine---8-amino-7-oxononanoate aminotransferase: bioA (GIY83_20835).
Step 4: 7,8-Diaminononanoate <=> Dethiobiotin. ATP + 7,8-Diaminononanoate + CO2 <=> ADP + Orthophosphate + Dethiobiotin (R03182, EC 6.3.3.3). Catalysed by dethiobiotin synthetase: bioD (GIY83_20830).
Step 5: Dethiobiotin <=> Biotin. Dethiobiotin + Sulfur donor + 2 S-Adenosyl-L-methionine + 2 e- + 2 H+ <=> Biotin + 2 L-Methionine + 2 5'-Deoxyadenosine (R01078, EC 2.8.1.6). Catalysed by biotin synthase: bioB (GIY83_20865).

[Reaction sequence 12 (genes listed for only part of it)]
Step 1: Pyruvate <=> (R)-2-Methylmalate. Reaction R07399.
Step 2: (R)-2-Methylmalate <=> 2-Methylmaleate. (R)-2-Methylmalate <=> 2-Methylmaleate + H2O (R03896, EC 4.2.1.35). Catalysed by 3-isopropylmalate/(R)-2-methylmalate dehydratase large subunit: leuC (GIY83_18395); 3-isopropylmalate/(R)-2-methylmalate dehydratase small subunit: leuD (GIY83_18400).
Step 3: 2-Methylmaleate <=> D-erythro-3-Methylmalate. 2-Methylmaleate + H2O <=> D-erythro-3-Methylmalate (R03898, EC 4.2.1.35). Catalysed by 3-isopropylmalate/(R)-2-methylmalate dehydratase large subunit: leuC; 3-isopropylmalate/(R)-2-methylmalate dehydratase small subunit: leuD.
Step 4: D-erythro-3-Methylmalate <=> 2-Oxobutanoate. 2-Oxobutanoate + CO2 + NADH + H+ <=> D-erythro-3-Methylmalate + NAD+ (R00994, EC 1.1.1.85). Catalysed by 3-isopropylmalate dehydrogenase: leuB (GIY83_08275), leuB (GIY83_18415).

[Reaction sequence 13 (genes listed for only part of it)]
Step 1: 3-Methyl-2-oxobutanoic acid + Acetyl-CoA <=> alpha-Isopropylmalate. Reaction R01213.
Step 2: alpha-Isopropylmalate => (2R,3S)-3-Isopropylmalate. alpha-Isopropylmalate <=> 2-Isopropylmaleate + H2O (R03968, EC 4.2.1.33). Catalysed by 3-isopropylmalate/(R)-2-methylmalate dehydratase large subunit: leuC; 3-isopropylmalate/(R)-2-methylmalate dehydratase small subunit: leuD. Then: (2R,3S)-3-Isopropylmalate <=> 2-Isopropylmaleate + H2O (R04001, EC 4.2.1.33). Catalysed by 3-isopropylmalate/(R)-2-methylmalate dehydratase large subunit: leuC; 3-isopropylmalate/(R)-2-methylmalate dehydratase small subunit: leuD.
Step 3: (2R,3S)-3-Isopropylmalate <=> 4-Methyl-2-oxopentanoate. (2R,3S)-3-Isopropylmalate + NAD+ <=> (2S)-2-Isopropyl-3-oxosuccinate + NADH + H+ (R04426, EC 1.1.1.85). Catalysed by 3-isopropylmalate dehydrogenase: leuB. Then: 4-Methyl-2-oxopentanoate + CO2 <=> (2S)-2-Isopropyl-3-oxosuccinate (R01652). Non-enzymatic.

[Reaction sequence 14 (genes listed for only part of it)]
Step 1: D-Glucose 1-phosphate <=> dTDP-glucose. dTTP + D-Glucose 1-phosphate <=> Diphosphate + dTDP-glucose (R02328, EC 2.7.7.24). Catalysed by glucose-1-phosphate thymidylyltransferase: rfbA (GIY83_23165).
Step 2: dTDP-glucose <=> dTDP-4-oxo-6-deoxy-D-glucose. Reaction R06513.
Step 3: dTDP-4-oxo-6-deoxy-D-glucose <=> dTDP-4-dehydro-beta-L-rhamnose (R06514, EC 5.1.3.13). Catalysed by dTDP-4-dehydrorhamnose 3,5-epimerase: rfbC (GIY83_23155).
Step 4: dTDP-4-dehydro-beta-L-rhamnose <=> dTDP-L-rhamnose. dTDP-L-rhamnose + NADP+ <=> dTDP-4-dehydro-beta-L-rhamnose + NADPH + H+ (R02777, EC 1.1.1.133). Catalysed by dTDP-4-dehydrorhamnose reductase: rfbD (GIY83_23160).

[Reaction sequence 15 (genes listed for only part of it)]
Step 1: D-Glucose 1-phosphate <=> UDP-glucose. Reaction R00289.
Step 2: UDP-glucose <=> Amylose. Reaction R00292.
Step 3: From the substrate of step 1: D-Glucose 1-phosphate <=> ADP-glucose. ATP + D-Glucose 1-phosphate <=> Diphosphate + ADP-glucose (R00948, EC 2.7.7.27). Catalysed by glucose-1-phosphate adenylyltransferase: GIY83_07355.
Step 4: ADP-glucose <=> Amylose. ADP-glucose + Amylose <=> ADP + Amylose (R02421, EC 2.4.1.21). Catalysed by starch synthase: GIY83_20750.
Step 5: Amylose <=> Starch (R02110, EC 2.4.1.18). Catalysed by 1,4-alpha-glucan branching enzyme: glgB (GIY83_07360).

[Reaction sequence 16 (genes listed for only part of it)]
Step 1: L-Ornithine <=> L-Glutamate 5-semialdehyde. L-Ornithine + 2-Oxoglutarate <=> L-Glutamate 5-semialdehyde + L-Glutamate (R00667, EC 2.6.1.13). Catalysed by ornithine--oxo-acid transaminase: rocD (GIY83_02520).
Step 2: L-Glutamate 5-semialdehyde <=> (S)-1-Pyrroline-5-carboxylate. L-Glutamate 5-semialdehyde <=> (S)-1-Pyrroline-5-carboxylate + H2O (R03314). Non-enzymatic.
Step 3: (S)-1-Pyrroline-5-carboxylate <=> L-Proline. L-Proline + NAD+ <=> (S)-1-Pyrroline-5-carboxylate + NADH + H+ (R01248, EC 1.5.1.2). Catalysed by pyrroline-5-carboxylate reductase: proC (GIY83_20630). Alternatively: L-Proline + NADP+ <=> (S)-1-Pyrroline-5-carboxylate + NADPH + H+ (R01251, EC 1.5.1.2). Catalysed by pyrroline-5-carboxylate reductase: proC.
Step 4: L-Proline <=> (S)-1-Pyrroline-5-carboxylate. Reaction R01253.

[Reaction sequence 17 (genes listed for only part of it)]
Step 1: D-Ribulose 5-phosphate <=> D-Arabinose 5-phosphate. Reaction R01530.
Step 2: D-Arabinose 5-phosphate <=> 3-Deoxy-D-manno-octulosonate 8-phosphate. 3-Deoxy-D-manno-octulosonate 8-phosphate + Orthophosphate <=> Phosphoenolpyruvate + D-Arabinose 5-phosphate + H2O (R03254, EC 2.5.1.55). Catalysed by 2-dehydro-3-deoxyphosphooctonate aldolase (KDO 8-P synthase): kdsA (GIY83_11615).
Step 3: 3-Deoxy-D-manno-octulosonate 8-phosphate <=> 3-Deoxy-D-manno-octulosonate. Reaction R03350.
Step 4: 3-Deoxy-D-manno-octulosonate <=> CMP-3-deoxy-D-manno-octulosonate. CTP + 3-Deoxy-D-manno-octulosonate <=> Diphosphate + CMP-3-deoxy-D-manno-octulosonate (R03351, EC 2.7.7.38). Catalysed by 3-deoxy-manno-octulosonate cytidylyltransferase (CMP-KDO synthetase): kdsB (GIY83_03490).

[Reaction sequence 18 (genes listed for only part of it)]
Step 1: 5-Phospho-alpha-D-ribose 1-diphosphate + L-Glutamine <=> 5-Phosphoribosylamine. Reaction R01072.
Step 2: 5-Phosphoribosylamine <=> 5'-Phosphoribosylglycinamide. ATP + 5-Phosphoribosylamine + Glycine <=> ADP + Orthophosphate + 5'-Phosphoribosylglycinamide (R04144, EC 6.3.4.13). Catalysed by phosphoribosylamine---glycine ligase: purD (GIY83_19715).
Step 3: 5'-Phosphoribosylglycinamide <=> 5'-Phosphoribosyl-N-formylglycinamide. 10-Formyltetrahydrofolate + 5'-Phosphoribosylglycinamide <=> Tetrahydrofolate + 5'-Phosphoribosyl-N-formylglycinamide (R04325, EC 2.1.2.2). Catalysed by phosphoribosylglycinamide formyltransferase 1: purN (GIY83_19150).
Step 4: 5'-Phosphoribosyl-N-formylglycinamide <=> 2-(Formamido)-N1-(5'-phosphoribosyl)acetamidine. ATP + 5'-Phosphoribosyl-N-formylglycinamide + L-Glutamine + H2O <=> ADP + Orthophosphate + 2-(Formamido)-N1-(5'-phosphoribosyl)acetamidine + L-Glutamate (R04463, EC 6.3.5.3). Catalysed by phosphoribosylformylglycinamidine synthase: purL (GIY83_02150).
Step 5: 2-(Formamido)-N1-(5'-phosphoribosyl)acetamidine <=> Aminoimidazole ribotide. Reaction R04208.
Step 6: Aminoimidazole ribotide <=> 5-Carboxyamino-1-(5-phospho-D-ribosyl)imidazole. Reaction R07404.
Step 7: 5-Carboxyamino-1-(5-phospho-D-ribosyl)imidazole <=> 1-(5-Phospho-D-ribosyl)-5-amino-4-imidazolecarboxylate (R07405, EC 5.4.99.18). Catalysed by 5-(carboxyamino)imidazole ribonucleotide mutase: purE (GIY83_22690).
Step 8: 1-(5-Phospho-D-ribosyl)-5-amino-4-imidazolecarboxylate <=> 1-(5'-Phosphoribosyl)-5-amino-4-(N-succinocarboxamide)-imidazole. Reaction R04591.
Step 9: 1-(5'-Phosphoribosyl)-5-amino-4-(N-succinocarboxamide)-imidazole <=> 1-(5'-Phosphoribosyl)-5-amino-4-imidazolecarboxamide. 1-(5'-Phosphoribosyl)-5-amino-4-(N-succinocarboxamide)-imidazole <=> Fumarate + 1-(5'-Phosphoribosyl)-5-amino-4-imidazolecarboxamide (R04559, EC 4.3.2.2). Catalysed by adenylosuccinate lyase: purB (GIY83_00245).
Step 10: 1-(5'-Phosphoribosyl)-5-amino-4-imidazolecarboxamide <=> 1-(5'-Phosphoribosyl)-5-formamido-4-imidazolecarboxamide. 10-Formyltetrahydrofolate + 1-(5'-Phosphoribosyl)-5-amino-4-imidazolecarboxamide <=> Tetrahydrofolate + 1-(5'-Phosphoribosyl)-5-formamido-4-imidazolecarboxamide (R04560, EC 2.1.2.3). Catalysed by phosphoribosylaminoimidazolecarboxamide formyltransferase / IMP cyclohydrolase: purH (GIY83_17610).
Step 11: 1-(5'-Phosphoribosyl)-5-formamido-4-imidazolecarboxamide <=> IMP. IMP + H2O <=> 1-(5'-Phosphoribosyl)-5-formamido-4-imidazolecarboxamide (R01127, EC 3.5.4.10). Catalysed by phosphoribosylaminoimidazolecarboxamide formyltransferase / IMP cyclohydrolase: purH.

[Reaction sequence 19 (genes listed for only part of it)]
Step 1: Chorismate <=> Isochorismate. Reaction R01717.

The pathway described above: Metabolic pathways - Flavobacterium sp. SLB02
KEGG pathway flz01100
Class: Pathway map
